One subsystem of SRR9222120.asm1 (Gibbons-Lab/2021_microbiome_course_data), a genome-scale metabolic model of an organism or community that the file does not name: 3 reactions and 3 genes.
The model file names no subsystems; reactions are grouped by the subsystem or pathway that their identifiers have in BiGG, VMH, KEGG or MetaCyc, so a group may be only a fragment of its pathway.

1. Salicin 6-phosphate glucohydrolase
   H2O + Salicin 6-phosphate <=> 2-(Hydroxymethyl)phenol + Beta D glucose 6 phosphate  (cytosol)
   Genes: k141_150_17

2. Glyceraldehyde-3-phosphate dehydrogenase
   Glyceraldehyde 3-phosphate + Nicotinamide adenine dinucleotide + Phosphate => 3-Phospho-D-glyceroyl phosphate + Nicotinamide adenine dinucleotide - reduced + H+  (cytosol)
   Genes: k141_3_125

3. Phosphofructokinase (s7p)
   ATP + Sedoheptulose 7-phosphate => ADP + Sedoheptulose 1,7-bisphosphate + H+  (cytosol)
   Genes: k141_146_49

Subsystem: Energy Production and Conversion